Gut microbiome atlas model msp_0464: Streptomycin biosynthesis
Organism: [Eubacterium] ramulus 2 (metagenomic species pangenome msp_0464)
6 reactions.
The model file names no subsystems; reactions are grouped by the subsystem or pathway that their identifiers have in BiGG, VMH, KEGG or MetaCyc, so a group may be only a fragment of its pathway.

1. ATP:D-glucose 6-phosphotransferase (rxn00216), EC 2.7.1.1, 2.7.1.2
   ATP + D-Glucose => ADP + D-glucose-6-phosphate  (cytosol)

2. myo-Inositol:NAD+ 2-oxidoreductase (rxn00879), EC 1.1.1.18
   NADH + H+ + 2-Inosose => NAD + L-Inositol  (cytosol)

3. 1D-myo-Inositol 3-phosphate phosphahydrolase (rxn00883), EC 3.1.3.25
   H2O + Inositol 3-phosphate => Phosphate + H+ + L-Inositol  (cytosol)

4. dTTP:alpha-D-glucose-1-phosphate thymidylyltransferase (rxn01675), EC 2.7.7.24, 2.7.7.33
   Glucose-1-phosphate + TTP <=> PPi + dTDPglucose  (cytosol)

5. dTDPglucose 4,6-hydro-lyase (rxn01997), EC 4.2.1.46
   dTDPglucose => H2O + dTDP-4-oxo-6-deoxy-D-glucose  (cytosol)

6. dTDP-6-deoxy-L-mannose:NADP+ 4-oxidoreductase (rxn02003), EC 1.1.1.133
   NADPH + H+ + dTDP-4-oxo-L-rhamnose => NADP + dTDP-rhamnose  (cytosol)